AGORA2 Acinetobacter baumannii OIFC0162: Butanoate metabolism
Organism: Acinetobacter baumannii OIFC0162
12 reactions and 24 genes.

1. Acetyl-CoA:acetoacetyl-CoA transferase, reversible, EC 2.8.3.8
   Acetoacetyl-CoA + Acetate ⇌ Acetoacetate + Acetyl-CoA  (cytosol)
   Genes: ACIN5162_RS22080 and unknown gene
   MetaNetX MNXR340

2. acetoin dehydrogenase complex, EC 2.3.1.190
   (R)-Acetoin + CoA + NAD+ ⇌ Acetaldehyde + Acetyl-CoA + H+ + NADH  (cytosol)
   Genes: ACIN5162_RS21910 and ACIN5162_RS21920 and ACIN5162_RS21915 and ACIN5162_RS21925
   MetaNetX MNXR9077

3. Acetyl-CoA:butyrate-CoA transferase, reversible, EC 2.8.3.8
   Acetate + Butanoyl-CoA ⇌ Acetyl-CoA + Butyrate  (cytosol)
   Genes: ACIN5162_RS22080 and unknown gene
   MetaNetX MNXR980

4. acyl-CoA dehydrogenase (hexanoyl-CoA), EC 1.3.8.1
   H+ + trans-Hex-2-enoyl-CoA + NADH ⇌ Hexanoyl-CoA (n-C6:0CoA) + NAD+  (cytosol)
   Genes: ACIN5162_RS09865 or ACIN5162_RS06040 or ACIN5162_RS16795 or ACIN5162_RS10615 or ACIN5162_RS16540 or ACIN5162_RS07660
   MetaNetX MNXR413

5. R R butanediol dehydrogenase, EC 1.1.1.4
   R R 2 3 Butanediol + NAD+ ⇌ (R)-Acetoin + H+ + NADH  (cytosol)
   Genes: ACIN5162_RS21935
   MetaNetX MNXR79587

6. Hydroxymethylglutaryl-CoA lyase, EC 4.1.3.4
   Hydroxymethylglutaryl-CoA → Acetoacetate + Acetyl-CoA  (cytosol)
   Genes: ACIN5162_RS22885
   MetaNetX MNXR2984

7. malate decarboxylating oxidoreductase (decarboxylating), EC 1.1.1.83
   D-Malate + NAD+ → CO2 + NADH + Pyruvate  (cytosol)
   Genes: ACIN5162_RS11175 and ACIN5162_RS11175
   MetaNetX MNXR3382

8. acetoacetyl-CoA reductase reversible
   Acetoacetyl-CoA + H+ + NADPH → (S)-3-hydroxybutanoyl-CoA(4-) + NADP+  (cytosol)
   Genes: ACIN5162_RS22815

9. (S)-3-Hydroxybutanoyl-coa[c] 3-epimerase, EC 5.1.2.3
   (S)-3-hydroxybutanoyl-CoA(4-) ⇌ (R)-3-hydroxybutanoyl-CoA(4-)  (cytosol)
   Genes: ACIN5162_RS13915 or ACIN5162_RS12160
   MetaNetX MNXR6494

10. (S,S)-Butane-2,3-diol:NAD+ oxidoreductase, EC 1.1.1.76
   (S,S)-2,3-Butanediol + NAD+ ⇌ (S)-Acetoin + H+ + NADH  (cytosol)
   Genes: ACIN5162_RS21935 or ACIN5162_RS21930
   MetaNetX MNXR7182

11. acyl-CoA dehydrogenase (butanoyl-CoA), EC 1.3.8.1
   crotonoyl-CoA(4-) + H+ + NADH ⇌ Butanoyl-CoA + NAD+  (cytosol)
   Genes: (ACIN5162_RS16795 or ACIN5162_RS06040 or ACIN5162_RS09865 or ACIN5162_RS07660 or ACIN5162_RS16540 or ACIN5162_RS10615) or (ACIN5162_RS10655 or ACIN5162_RS19015 or ACIN5162_RS22830 or ACIN5162_RS22760 or ACIN5162_RS15825)
   MetaNetX MNXR410

12. acyl-CoA dehydrogenase (butanoyl-CoA)
   Butanoyl-CoA + FAD → crotonoyl-CoA(4-) + FADH2  (cytosol)
   Genes: ACIN5162_RS22905